iPN730_etac (itsamit/Lachancea-kluyveri): Sulfur metabolism
Organism: an organism or community that the file does not name
3 reactions and 5 genes.
The model file names no subsystems; reactions are grouped by the subsystem or pathway that their identifiers have in BiGG, VMH, KEGG or MetaCyc, so a group may be only a fragment of its pathway.

- 3_phosphoadenylylsulfate + Reduced thioredoxin => 2 H plus + Adenosine 3 5 bisphosphate + Sulfite + Oxidized thioredoxin in the cytosol. phosphoadenylyl sulfate reductase thioredoxin (EC 1.8.4.8), encoded by PCCGCIGL_05396 or PCCGCIGL_06388.
- 3 H2O + H2S + 3 NADP <=> 5 H plus + 3 NADPH + Sulfite in the cytosol. sulfite reductase NADPH2 (EC 1.8.1.2, 1.8.2.2), encoded by PCCGCIGL_06618 or PCCGCIGL_04880.
- ADP + H plus + Sulfate <=> APS + Phosphate in the cytosol. sulfate adenylyltransferase ADP (EC 2.7.7.5), encoded by PCCGCIGL_01616.

Genes: PCCGCIGL_05396, PCCGCIGL_06388, PCCGCIGL_06618, PCCGCIGL_04880, PCCGCIGL_01616